Glycine, serine and threonine metabolism in Lactiplantibacillus plantarum
Subsystem of Lactobacillus plantarum strain CIF17AN8 (Tjmoutinho/Lactobacillus), a genome-scale metabolic model of Lactiplantibacillus plantarum. It holds 21 reactions and 30 genes.
The model file names no subsystems; reactions are grouped by the subsystem or pathway that their identifiers have in BiGG, VMH, KEGG or MetaCyc, so a group may be only a fragment of its pathway.

- ATP + L-Aspartate <=> ADP + 4-Phospho-L-aspartate in the cytosol. ATP:L-aspartate 4-phosphotransferase (EC 2.7.2.4), encoded by (1590_._347_._peg_._1712 or 1590_._347_._peg_._2413) or 1590_._347_._peg_._2078.
- NADPH + H+ + 4-Phospho-L-aspartate => NADP + Phosphate + L-Aspartate4-semialdehyde in the cytosol. L-Aspartate-4-semialdehyde:NADP+ oxidoreductase (phosphorylating) (EC 1.2.1.11), encoded by 1590_._347_._peg_._2177 or 1590_._347_._peg_._2177.
- NAD + L-Homoserine <=> NADH + H+ + L-Aspartate4-semialdehyde in the cytosol. L-Homoserine:NAD+ oxidoreductase (EC 1.1.1.3), encoded by (1590_._347_._peg_._1096 or 1590_._347_._peg_._2147) or (1590_._347_._peg_._1096 or 1590_._347_._peg_._2147).
- NADP + L-Homoserine <=> NADPH + H+ + L-Aspartate4-semialdehyde in the cytosol. L-Homoserine:NADP+ oxidoreductase (EC 1.1.1.3), encoded by (1590_._347_._peg_._1096 or 1590_._347_._peg_._2147) or (1590_._347_._peg_._1096 or 1590_._347_._peg_._2147).
- ATP + Glycerate <=> ADP + H+ + 3-Phosphoglycerate in the cytosol. ATP:(R)-glycerate 3-phosphotransferase (EC 2.7.1.31), encoded by 1590_._347_._peg_._2541 or 1590_._347_._peg_._986.
- NAD + 3-Phosphoglycerate <=> NADH + H+ + 3-Phosphonooxypyruvate in the cytosol. 3-Phospho-D-glycerate:NAD+ 2-oxidoreductase (EC 1.1.1.95), encoded by 1590_._347_._peg_._1438 or 1590_._347_._peg_._2738 or 1590_._347_._peg_._756.
- 2-Oxoglutarate + phosphoserine <=> L-Glutamate + 3-Phosphonooxypyruvate in the cytosol. 3-Phosphoserine:2-oxoglutarate aminotransferase (EC 2.6.1.52), encoded by 1590_._347_._peg_._755.
- NADP + Glycerate <=> NADPH + H+ + Hydroxypyruvate in the cytosol. D-Glycerate:NADP+ 2-oxidoreductase (EC 1.1.1.79, 1.1.1.81), encoded by 1590_._347_._peg_._1224 or 1590_._347_._peg_._1224.
- NAD + Glycerate <=> NADH + H+ + Hydroxypyruvate in the cytosol. D-Glycerate:NAD+ 2-oxidoreductase (EC 1.1.1.26, 1.1.1.29, 1.1.1.81), encoded by 1590_._347_._peg_._1224 or 1590_._347_._peg_._1224 or 1590_._347_._peg_._1224.
- ATP + L-Homoserine <=> ADP + H+ + O-Phospho-L-homoserine in the cytosol. ATP:L-homoserine O-phosphotransferase (EC 2.7.1.39), encoded by 1590_._347_._peg_._1097.
- H2O + O-Phospho-L-homoserine => Phosphate + L-Threonine in the cytosol. O-phospho-L-homoserine phosphate-lyase (adding water;L-threonine-forming) (EC 4.2.3.1, 4.2.99.2), encoded by 1590_._347_._peg_._1467.
- Glycine + L-Arginine <=> Ornithine + Glycocyamine in the cytosol. L-Arginine:glycine amidinotransferase (EC 2.1.4.1), encoded by 1590_._347_._peg_._967.
- NADP + Choline <=> NADPH + H+ + Betaine aldehyde in the cytosol. rxn12191 (EC 1.1.1.-, 1.1.1.1), encoded by 1590_._347_._peg_._1338 or 1590_._347_._peg_._25 or 1590_._347_._peg_._2611 or 1590_._347_._peg_._651 or 1590_._347_._peg_._933.
- NAD + Choline <=> NADH + H+ + Betaine aldehyde in the cytosol. choline dehydrogenase (EC 1.1.1.1), encoded by 1590_._347_._peg_._1338 or 1590_._347_._peg_._25 or 1590_._347_._peg_._2611 or 1590_._347_._peg_._651 or 1590_._347_._peg_._933.
- H2O + Cystathionine => NH3 + L-Cysteine + 2-Oxobutyrate in the cytosol. L-cystathionine cysteine-lyase (deaminating; 2-oxobutanoate-forming) (EC 4.4.1.1), encoded by 1590_._347_._peg_._719.
- L-Serine + H+ + H2S <=> H2O + L-Cysteine in the cytosol. L-serine hydro-lyase (adding hydrogen sulfide, L-cysteine-forming) (EC 4.2.1.22), encoded by 1590_._347_._peg_._718.
- D-Serine => NH3 + Pyruvate in the cytosol. D-serine ammonia-lyase (EC 4.3.1.18), encoded by 1590_._347_._peg_._1450.
- L-Serine => NH3 + Pyruvate in the cytosol. L-serine ammonia-lyase (EC 4.2.1.13, 4.3.1.17, 4.3.1.19), encoded by 1590_._347_._peg_._2051 and 1590_._347_._peg_._2052.
- H2O + Glycine + 5-10-Methylenetetrahydrofolate <=> L-Serine + Tetrahydrofolate in the cytosol. 5,10-Methylenetetrahydrofolate:glycine hydroxymethyltransferase (EC 2.1.2.1), encoded by 1590_._347_._peg_._2445.
- L-Serine + Indoleglycerol phosphate => H2O + L-Tryptophan + Glyceraldehyde3-phosphate in the cytosol. L-serine hydro-lyase [adding 1-C-(indol-3-yl)glycerol 3-phosphate; L-tryptophan and glyceraldehyde-3-phosphate-forming] (EC 4.2.1.20), encoded by 1590_._347_._peg_._31 and 1590_._347_._peg_._32.
- Tetrahydrofolate + S-Aminomethyldihydrolipoylprotein => NH3 + 5-10-Methylenetetrahydrofolate + Dihydrolipolprotein in the cytosol. S-aminomethyldihydrolipoylprotein:(6S)-tetrahydrofolate aminomethyltransferase (ammonia-forming) (EC 2.1.2.10), encoded by 1590_._347_._peg_._1503.

Genes: 1590_._347_._peg_._2051, 1590_._347_._peg_._2052, 1590_._347_._peg_._1712, 1590_._347_._peg_._2413, 1590_._347_._peg_._2078, 1590_._347_._peg_._2541, 1590_._347_._peg_._986, 1590_._347_._peg_._2445, 1590_._347_._peg_._1096, 1590_._347_._peg_._2147, 1590_._347_._peg_._2177, 1590_._347_._peg_._1224, 1590_._347_._peg_._1097, 1590_._347_._peg_._967, 1590_._347_._peg_._1338, 1590_._347_._peg_._25, 1590_._347_._peg_._2611, 1590_._347_._peg_._651, 1590_._347_._peg_._933, 1590_._347_._peg_._1467, 1590_._347_._peg_._718, 1590_._347_._peg_._1438, 1590_._347_._peg_._2738, 1590_._347_._peg_._756, 1590_._347_._peg_._1503, 1590_._347_._peg_._719, 1590_._347_._peg_._1450, 1590_._347_._peg_._31, 1590_._347_._peg_._32, 1590_._347_._peg_._755